One subsystem of AGORA2 Lactobacillus paracasei subsp paracasei Lpp74, a genome-scale metabolic model of Lactobacillus paracasei subsp paracasei Lpp74, version 2.01: 8 reactions and 10 genes.
Reactions are grouped by the subsystem they have in other AGORA2 strains.

reaction | equation | compartment | EC | gene rule | PMID
ATP:2-deoxy-5-hydroxymethylcytidine-5-diphosphate phosphotransferase | 2-Deoxy-5-hydroxymethylcytidine-5-diphosphate + ATP <-> 2-Deoxy-5-hydroxymethylcytidine-5-triphosphate + ADP | cytoplasm | - | WP_003569272.1 | -
dCMP deaminase irreversible | dCMP + H2O + H+ -> dUMP + Ammonium | cytoplasm | - | LPP74_RS04720 | -
dCTP aminohydrolase (dUMP-forming) | dCTP + 2 H2O -> dUMP + Ammonium + Diphosphate | cytoplasm | - | LPP74_RS02705 or WP_003570376.1 | -
Deoxycytidine Deaminase | Deoxycytidine + H2O + H+ -> Deoxyuridine + Ammonium | cytoplasm | 3.5.4.5 | LPP74_RS02705 or WP_003570376.1 or LPP74_RS03850 | -
DUTP Diphosphatase | dUTP + H2O -> dUMP + H+ + Diphosphate | cytoplasm | 3.6.1.-, 3.6.1.23, 3.6.1.9 | LPP74_RS04060 or LPP74_RS11190 or WP_003564150.1 | -
Cytidine Deaminase | Cytidine + H2O + H+ -> Ammonium + Uridine | cytoplasm | 3.5.4.5 | LPP74_RS02705 or WP_003570376.1 or LPP74_RS03850 | -
Pyrimidine-Nucleoside Phosphorylase (Uracil) | phosphate + Uridine <-> alpha-D-Ribose 1-phosphate + uracil | cytoplasm | 2.4.2.2, 2.4.2.3 | LPP74_RS04810 or WP_003606602.1 | -
pyrimidine nucleoside phosphorylase cytosine | cytosine + alpha-D-Ribose 1-phosphate <-> Cytidine + phosphate | cytoplasm | 2.4.2.2 | LPP74_RS04810 or WP_003606602.1 | -

Genes: WP_003569272.1, LPP74_RS02705, WP_003570376.1, LPP74_RS03850, LPP74_RS04720, LPP74_RS04060, LPP74_RS11190, WP_003564150.1, LPP74_RS04810, WP_003606602.1

Subsystem: Pyrimidine catabolism